Pathway: Nucleotide metabolism - Paenalcaligenes hominis
KEGG pathway phn01232
Organism: Paenalcaligenes hominis (Prokaryotes > Bacteria > Betaproteobacteria > Paenalcaligenes)
Derived from the reference map by orthology, which does not show that the pathway is active here.
Class: Pathway map

[Deoxyribonucleotide biosynthesis, ADP/GDP/CDP/UDP => dATP/dGTP/dCTP/dUTP (module M00053, complete in this genome)]
Step 1: ADP => dADP. dADP + Thioredoxin disulfide + H2O <=> Thioredoxin + ADP (R02017, EC 1.17.4.1). Catalysed by ribonucleoside-diphosphate reductase alpha chain: PAEH1_00955; ribonucleoside-diphosphate reductase beta chain: PAEH1_00960.
Step 2: dADP <=> dATP. ATP + dADP <=> ADP + dATP (R01137, EC 2.7.4.6). Catalysed by nucleoside-diphosphate kinase: PAEH1_04170.
Step 3: New starting compound: GDP => dGDP. dGDP + Thioredoxin disulfide + H2O <=> GDP + Thioredoxin (R02019, EC 1.17.4.1). Catalysed by ribonucleoside-diphosphate reductase alpha chain: PAEH1_00955; ribonucleoside-diphosphate reductase beta chain: PAEH1_00960.
Step 4: dGDP <=> dGTP. ATP + dGDP <=> ADP + dGTP (R01857, EC 2.7.4.6). Catalysed by nucleoside-diphosphate kinase: PAEH1_04170.
Step 5: New starting compound: CDP => dCDP. dCDP + Thioredoxin disulfide + H2O <=> Thioredoxin + CDP (R02024, EC 1.17.4.1). Catalysed by ribonucleoside-diphosphate reductase alpha chain: PAEH1_00955; ribonucleoside-diphosphate reductase beta chain: PAEH1_00960.
Step 6: dCDP <=> dCTP. ATP + dCDP <=> ADP + dCTP (R02326, EC 2.7.4.6). Catalysed by nucleoside-diphosphate kinase: PAEH1_04170.
Step 7: New starting compound: UDP <=> dUDP. dUDP + Thioredoxin disulfide + H2O <=> Thioredoxin + UDP (R02018, EC 1.17.4.1). Catalysed by ribonucleoside-diphosphate reductase alpha chain: PAEH1_00955; ribonucleoside-diphosphate reductase beta chain: PAEH1_00960.
Step 8: dUDP <=> dUTP. ATP + dUDP <=> ADP + dUTP (R02331, EC 2.7.4.6). Catalysed by nucleoside-diphosphate kinase: PAEH1_04170.

[Guanine ribonucleotide biosynthesis, IMP => GDP,GTP (module M00050, complete in this genome)]
Step 1: IMP => Xanthosine 5'-phosphate. IMP + NAD+ + H2O <=> Xanthosine 5'-phosphate + NADH + H+ (R01130, EC 1.1.1.205). Catalysed by IMP dehydrogenase: PAEH1_02970.
Step 2: Xanthosine 5'-phosphate => GMP. ATP + Xanthosine 5'-phosphate + Ammonia <=> AMP + Diphosphate + GMP (R01230, EC 6.3.5.2). Catalysed by GMP synthase (glutamine-hydrolysing): PAEH1_02965. Alternatively: ATP + Xanthosine 5'-phosphate + L-Glutamine + H2O <=> AMP + Diphosphate + GMP + L-Glutamate (R01231, EC 6.3.5.2). Catalysed by GMP synthase (glutamine-hydrolysing): PAEH1_02965.
Step 3: GMP <=> GDP. ATP + GMP <=> ADP + GDP (R00332, EC 2.7.4.8). Catalysed by guanylate kinase: PAEH1_02245.
Step 4: GDP <=> GTP. ATP + GDP <=> ADP + GTP (R00330, EC 2.7.4.6). Catalysed by nucleoside-diphosphate kinase: PAEH1_04170.

[Pyrimidine ribonucleotide biosynthesis, UMP => UDP/UTP,CDP/CTP (module M00052, complete in this genome)]
Step 1: UMP <=> UDP. ATP + UMP <=> ADP + UDP (R00158, EC 2.7.4.22). Catalysed by uridylate kinase: PAEH1_02080.
Step 2: UDP <=> UTP. ATP + UDP <=> ADP + UTP (R00156, EC 2.7.4.6). Catalysed by nucleoside-diphosphate kinase: PAEH1_04170.
Step 3: UTP => CTP. ATP + UTP + Ammonia <=> ADP + Orthophosphate + CTP (R00571, EC 6.3.4.2). Catalysed by CTP synthase: pyrG (PAEH1_04940). Alternatively: ATP + UTP + L-Glutamine + H2O <=> ADP + Orthophosphate + CTP + L-Glutamate (R00573, EC 6.3.4.2). Catalysed by CTP synthase: pyrG.
Step 4: CTP <=> CDP. ATP + CDP <=> ADP + CTP (R00570, EC 2.7.4.6). Catalysed by nucleoside-diphosphate kinase: PAEH1_04170.

[Pyrimidine deoxyribonucleotide biosynthesis, UDP => dTTP (module M00938, partly present)]
Step 1: UDP <=> dUDP. Reaction R02018 (PAEH1_00955, PAEH1_00960), as in step 7 of module M00053.
Step 2: dUDP <=> dUTP. Reaction R02331 (PAEH1_04170), as in step 8 of module M00053.
Step 3: dUTP => dUMP. dUTP + H2O <=> dUMP + Diphosphate (R02100, EC 3.6.1.23). Catalysed by dUTP diphosphatase: PAEH1_03240.
Step 4: dUMP => dTMP. Reaction R02101 or R06613. No gene is listed for this step.
Step 5: dTMP => dTDP. ATP + dTMP <=> ADP + dTDP (R02094, EC 2.7.4.9). Catalysed by dTMP kinase: PAEH1_01970.
Step 6: dTDP <=> dTTP. ATP + dTDP <=> ADP + dTTP (R02093, EC 2.7.4.6). Catalysed by nucleoside-diphosphate kinase: PAEH1_04170.

[Adenine ribonucleotide degradation, AMP => Urate (module M00958, partly present)]
Step 1: AMP => IMP. Reaction R00181. No gene is listed for this step.
Step 2: IMP => Inosine. IMP + H2O <=> Inosine + Orthophosphate (R01126, EC 3.1.3.5). Catalysed by 5'/3'-nucleotidase: PAEH1_02320.
Step 3: From the substrate of step 1: AMP => Adenosine. AMP + H2O <=> Adenosine + Orthophosphate (R00183, EC 3.1.3.5). Catalysed by 5'/3'-nucleotidase: PAEH1_02320.
Step 4: Adenosine => Inosine. Adenosine + H2O <=> Inosine + Ammonia (R01560, EC 3.5.4.4). Catalysed by purine-nucleoside/S-methyl-5'-thioadenosine phosphorylase / adenosine deaminase: PAEH1_12425.
Step 5: Inosine <=> Hypoxanthine. Inosine + Orthophosphate <=> Hypoxanthine + alpha-D-Ribose 1-phosphate (R01863, EC 2.4.2.1). Catalysed by purine-nucleoside/S-methyl-5'-thioadenosine phosphorylase / adenosine deaminase: PAEH1_12425.
Step 6: Hypoxanthine => Xanthine. Reaction R01768 or R01769. No gene is listed for this step.
Step 7: Xanthine => Urate. Reaction R02103 or R02107. No gene is listed for this step.

[Adenine ribonucleotide biosynthesis, IMP => ADP,ATP (module M00049, partly present)]
Step 1: IMP => N6-(1,2-Dicarboxyethyl)-AMP. GTP + IMP + L-Aspartate <=> GDP + Orthophosphate + N6-(1,2-Dicarboxyethyl)-AMP (R01135, EC 6.3.4.4). Catalysed by adenylosuccinate synthase: PAEH1_04100.
Step 2: N6-(1,2-Dicarboxyethyl)-AMP => AMP. Reaction R01083. No gene is listed for this step.
Step 3: AMP <=> ADP. Reaction R00127 or R00333. No gene is listed for this step.
Step 4: ADP <=> ATP. ATP + NDP <=> ADP + Nucleoside triphosphate (R00331, EC 2.7.4.6). Catalysed by nucleoside-diphosphate kinase: PAEH1_04170.

[Guanine ribonucleotide degradation, GMP => Urate (module M00959, partly present)]
Step 1: GMP => Guanosine. GMP + H2O <=> Guanosine + Orthophosphate (R01227, EC 3.1.3.5). Catalysed by 5'/3'-nucleotidase: PAEH1_02320.
Step 2: Guanosine <=> Guanine. Guanosine + Orthophosphate <=> Guanine + alpha-D-Ribose 1-phosphate (R02147, EC 2.4.2.1). Catalysed by purine-nucleoside/S-methyl-5'-thioadenosine phosphorylase / adenosine deaminase: PAEH1_12425.
Step 3: Guanine => Xanthine. Reaction R01676. No gene is listed for this step.
Step 4: Xanthine => Urate. Reaction R02103 or R02107. No gene is listed for this step.

[Further reactions]
  Adenine <=> AMP. AMP + Diphosphate <=> Adenine + 5-Phospho-alpha-D-ribose 1-diphosphate (R00190, EC 2.4.2.7). Catalysed by adenine phosphoribosyltransferase: PAEH1_10085.
  dGTP => Deoxyguanosine. dGTP + H2O <=> Deoxyguanosine + Triphosphate (R01856, EC 3.1.5.1). Catalysed by dGTPase: PAEH1_07790.
  dGMP => Deoxyguanosine. dGMP + H2O <=> Deoxyguanosine + Orthophosphate (R01968, EC 3.1.3.5). Catalysed by 5'/3'-nucleotidase: PAEH1_02320.
  dGMP <=> dGDP. ATP + dGMP <=> ADP + dGDP (R02090, EC 2.7.4.8). Catalysed by guanylate kinase: PAEH1_02245.
  UMP => Uridine. UMP + H2O <=> Uridine + Orthophosphate (R00963, EC 3.1.3.5). Catalysed by 5'/3'-nucleotidase: PAEH1_02320.
  CMP => Cytidine. CMP + H2O <=> Cytidine + Orthophosphate (R00511, EC 3.1.3.5). Catalysed by 5'/3'-nucleotidase: PAEH1_02320.
  CMP <=> CDP. ATP + CMP <=> ADP + CDP (R00512, EC 2.7.4.25). Catalysed by CMP/dCMP kinase: PAEH1_04555.
  dUMP => dUDP. ATP + dUMP <=> ADP + dUDP (R02098, EC 2.7.4.9). Catalysed by dTMP kinase: PAEH1_01970.
  dUMP => Deoxyuridine. dUMP + H2O <=> Deoxyuridine + Orthophosphate (R02102, EC 3.1.3.5). Catalysed by 5'/3'-nucleotidase: PAEH1_02320.
  dCMP => Deoxycytidine. dCMP + H2O <=> Deoxycytidine + Orthophosphate (R01664, EC 3.1.3.5). Catalysed by 5'/3'-nucleotidase: PAEH1_02320.
  dCMP <=> dCDP. ATP + dCMP <=> ADP + dCDP (R01665, EC 2.7.4.25). Catalysed by CMP/dCMP kinase: PAEH1_04555.
  dCTP => dUTP. dCTP + H2O <=> dUTP + Ammonia (R02325, EC 3.5.4.13). Catalysed by dCTP deaminase: PAEH1_10780.
  dTMP => Thymidine. dTMP + H2O <=> Thymidine + Orthophosphate (R01569, EC 3.1.3.5). Catalysed by 5'/3'-nucleotidase: PAEH1_02320.
  dTTP => dTMP. dTTP + H2O <=> dTMP + Diphosphate (R11323, EC 3.6.1.-). Catalysed by nucleoside triphosphate pyrophosphatase: PAEH1_04820.
  Adenosine <=> AMP. ATP + Adenosine <=> ADP + AMP (R00185, EC 2.7.1.20). Catalysed by adenosine kinase: PAEH1_06610.
  Adenosine <=> Adenine. Adenosine + Orthophosphate <=> Adenine + alpha-D-Ribose 1-phosphate (R01561, EC 2.4.2.1). Catalysed by purine-nucleoside/S-methyl-5'-thioadenosine phosphorylase / adenosine deaminase: PAEH1_12425.
  Xanthosine 5'-phosphate => Xanthosine. Xanthosine 5'-phosphate + H2O <=> Xanthosine + Orthophosphate (R02719, EC 3.1.3.5). Catalysed by 5'/3'-nucleotidase: PAEH1_02320.
  UTP => UMP. UTP + H2O <=> UMP + Diphosphate (R00662, EC 3.6.1.-). Catalysed by nucleoside triphosphate pyrophosphatase: PAEH1_04820.
  CTP => CMP. CTP + H2O <=> CMP + Diphosphate (R00515, EC 3.6.1.-). Catalysed by nucleoside triphosphate pyrophosphatase: PAEH1_04820.
  dIDP <=> dITP. ATP + dIDP <=> ADP + dITP (R03530, EC 2.7.4.6). Catalysed by nucleoside-diphosphate kinase: PAEH1_04170.
  2'-Deoxyinosine 5'-phosphate => Deoxyinosine. 2'-Deoxyinosine 5'-phosphate + H2O <=> Deoxyinosine + Orthophosphate (R12958, EC 3.1.3.5). Catalysed by 5'/3'-nucleotidase: PAEH1_02320.
  IDP <=> ITP. ATP + IDP <=> ADP + ITP (R00722, EC 2.7.4.6). Catalysed by nucleoside-diphosphate kinase: PAEH1_04170.
  dAMP => Deoxyadenosine. dAMP + H2O <=> Deoxyadenosine + Orthophosphate (R02088, EC 3.1.3.5). Catalysed by 5'/3'-nucleotidase: PAEH1_02320.

[Modules complete in this genome]
  Guanine ribonucleotide biosynthesis, IMP => GDP,GTP (M00050)
  Pyrimidine ribonucleotide biosynthesis, UMP => UDP/UTP,CDP/CTP (M00052)
  Deoxyribonucleotide biosynthesis, ADP/GDP/CDP/UDP => dATP/dGTP/dCTP/dUTP (M00053)
